RA4 (SystemsBioinformatics/pub-data): Pentose and glucuronate interconversions
Organism: Pseudomonas putida KT2440
8 reactions and 29 genes.

1. UTP:alpha-D-glucose-1-phosphate uridylyltransferase, EC 2.7.7.9, 2.7.7.64
   UTP + D-Glucose 1-phosphate ⇌ Diphosphate + UDP-glucose  (system)
   Genes: PP_3821

2. UDP-glucose:NAD+ 6-oxidoreductase, EC 1.1.1.22
   H2O + 2 NAD+ + UDP-glucose ⇌ 2 NADH + 2 H+ + UDP-glucuronate  (system)
   Genes: PP_2926

3. D-altronate hydro-lyase (2-dehydro-3-deoxy-D-gluconate-forming), EC 4.2.1.7
   D-Altronate ⇌ H2O + 2-Dehydro-3-deoxy-D-gluconate  (system)
   Genes: PP_2834

4. 2-Dehydro-3-deoxy-D-gluconate:NAD+ 5-oxidoreductase, EC 1.1.1.125, 1.1.1.127
   NAD+ + 2-Dehydro-3-deoxy-D-gluconate ⇌ NADH + H+ + (4S)-4,6-Dihydroxy-2,5-dioxohexanoate  (system)
   Genes: PP_2783 or PP_1946 or PP_1852 or PP_3926 or PP_3073 or PP_2794 or PP_1817 or PP_1951 or PP_2214 or PP_2503 or PP_0429 or PP_2989

5. Ribitol:NAD+ 2-oxidoreductase, EC 1.1.1.56
   NAD+ + Ribitol ⇌ NADH + H+ + D-Ribulose  (system)
   Genes: PP_0429

6. D-Xylonolactone lactonohydrolase, EC 3.1.1.68
   H2O + D-Xylonolactone ⇌ D-Xylonate  (system)
   Genes: PP_1170 or PP_3180

7. 2-dehydro-3-deoxy-D-arabinonate hydro-lyase (2,5-dioxopentanoate-forming), EC 4.2.1.141
   2-Dehydro-3-deoxy-D-xylonate → H2O + 2,5-Dioxopentanoate  (system)
   Genes: PP_2836

8. 2,5-dioxopentanoate:NADP+ 5-oxidoreductase, EC 1.2.1.3, 1.2.1.26
   H2O + NADP+ + 2,5-Dioxopentanoate ⇌ NADPH + 2-Oxoglutarate + H+  (system)
   Genes: PP_2487 or PP_3646 or PP_1948 or PP_0708 or PP_5372 or PP_2694 or PP_5120 or PP_5258 or PP_2585 or PP_3602 or PP_1256

Genes: PP_2487, PP_3646, PP_1948, PP_0708, PP_5372, PP_2694, PP_5120, PP_5258, PP_2585, PP_3602, PP_1256, PP_2926, PP_3821, PP_2834, PP_2783, PP_1946, PP_1852, PP_3926, PP_3073, PP_2794, PP_1817, PP_1951, PP_2214, PP_2503, PP_0429, PP_2989, PP_1170, PP_3180, PP_2836